KBase model GCF_000600005.1: Peptidoglycan biosynthesis
Organism: Snodgrassella alvi wkB2
7 reactions and 4 genes.
The model file names no subsystems; reactions are grouped by the subsystem or pathway that their identifiers have in BiGG, VMH, KEGG or MetaCyc, so a group may be only a fragment of its pathway.

reaction | equation | compartment | EC | gene rule | PMID
Undecaprenyl-diphosphate phosphohydrolase | H2O + Bactoprenyl diphosphate -> Phosphate + 2 H+ + Undecaprenylphosphate | cytosol | 3.6.1.27 | SALWKB2_RS04175 | -
UDPMurAc(oyl-L-Ala-D-gamma-Glu-L-Lys-D-Ala-D-Ala):undecaprenyl-phosphate phospho-N-acetylmuramoyl-pentapeptide-transferase | Undecaprenylphosphate + UDPMurAc(oyl-L-Ala-D-gamma-Glu-L-Lys-D-Ala-D-Ala) <-> UMP + MurAc(oyl-L-Ala-D-gamma-Glu-L-Lys-D-Ala-D-Ala)-diphospho- undecaprenol | cytosol | 2.7.8.13 | mraY | -
UDP-N-acetylmuramoyl-L-alanyl-gamma-D-glutamyl-meso-2,6-diaminopimeloyl-D-alanyl-D-alanine:undecaprenyl-phosphate phospho-N-acetylmuramoyl-pentapeptide-transferase | Undecaprenylphosphate + UDP-N-acetylmuramoyl-L-alanyl-D-glutamyl-6-carboxy-L-lysyl-D-alanyl- D-alanine <-> UMP + Undecaprenyl-diphospho-N-acetylmuramoyl-L-alanyl-D-glutamyl-meso-2-6-diaminopimeloyl-D-alanyl-D-alanine | cytosol | 2.7.8.13 | mraY | -
UDP-N-acetyl-D-glucosamine:undecaprenyl-diphospho-N-acetylmuramoyl-L-alanyl-gamma-D-glutamyl-meso-2,6-diaminopimeloyl-D-alanyl-D-alanine 4-beta-N-acetylglucosaminlytransferase | UDP-N-acetylglucosamine + Undecaprenyl-diphospho-N-acetylmuramoyl-L-alanyl-D-glutamyl-meso-2-6-diaminopimeloyl-D-alanyl-D-alanine <-> UDP + Undecaprenyl-diphospho-N-acetylmuramoyl--N-acetylglucosamine-L-ala-D-glu-meso-2-6-diaminopimeloyl-D-ala-D-ala | cytosol | 2.4.1.227 | murG | -
Undecaprenyl-diphospho-N-acetylmuramoyl-(N-acetylglucosamine)- | ATP + NH3 + Undecaprenyl-diphospho-N-acetylmuramoyl--N-acetylglucosamine-L-ala-D-glu-meso-2-6-diaminopimeloyl-D-ala-D-ala -> ADP + Phosphate + H+ + Undecaprenyl-diphospho-N-acetylmuramoyl-(N-acetylglucosamine)-L-alanyl-D-glutaminyl-meso-2,6-diaminopimeloyl-D-alanyl-D-alanine | cytosol | 6.3.1.2 | glnA | -
UDP-N-acetyl-D-glucosamine:N-acetyl-alpha-D-muramyl(oyl-L-Ala-gamma-D-Glu-L-Lys-D-Ala-D-Ala)-diphosphoundecaprenol 4-beta-N-acetylglucosaminlytransferase | UDP-N-acetylglucosamine + MurAc(oyl-L-Ala-D-gamma-Glu-L-Lys-D-Ala-D-Ala)-diphospho- undecaprenol <-> UDP + Undecaprenyl-diphospho-N-acetylmuramoyl-(N-acetylglucosamine)-L-alanyl-gamma-D-glutamyl-L-lysyl-D-alanyl-D-alanine | cytosol | 2.4.1.227 | murG | -
Undecaprenyl-diphospho-N-acetylmuramoyl-(N-acetylglucosamine)-L-alanyl-gamma-D-glutamyl-L-lysyl-D-alanyl-D-alanine:ammonia ligase (ADP-forming) | ATP + NH3 + Undecaprenyl-diphospho-N-acetylmuramoyl-(N-acetylglucosamine)-L-alanyl-gamma-D-glutamyl-L-lysyl-D-alanyl-D-alanine -> ADP + Phosphate + H+ + Undecaprenyl-diphospho-N-acetylmuramoyl-(N-acetylglucosamine)-L-alanyl-D-isoglutaminyl-L-lysyl-D-alanyl-D-alanine | cytosol | 6.3.5.- | glnA | -

Genes: murG, mraY, glnA, SALWKB2_RS04175